ROS detoxification in Acinetobacter baumannii ABNIH19
Subsystem of AGORA2 Acinetobacter baumannii ABNIH19, a genome-scale metabolic model of Acinetobacter baumannii ABNIH19, version 2.01. It holds 3 reactions and 8 genes.

- 2 proton + 2 superoxide => Hydrogen peroxide + O2 in the cytosol. Superoxide Dismutase (EC 1.15.1.1), encoded by ABNIH19_RS34875 or ABNIH19_RS33000. KEGG R00275; MetaNetX MNXR104498.
- Hydrogen peroxide + Reduced thioredoxin => 2 Water + Oxidized thioredoxin in the cytosol. hydrogen peroxide reductase (thioredoxin) (EC 1.11.1.7), encoded by ABNIH19_RS30120 or ABNIH19_RS38540. MetaNetX MNXR84323.
- 2 Hydrogen peroxide => 2 Water + O2 in the cytosol. Hydrogen-Peroxide:Hydrogen-Peroxide Oxidoreductase Ec:1.11.1.6, encoded by ABNIH19_RS37165 or ABNIH19_RS30680 or ABNIH19_RS22275 or ABNIH19_RS38005. MetaNetX MNXR1045.

Genes: ABNIH19_RS34875, ABNIH19_RS33000, ABNIH19_RS30120, ABNIH19_RS38540, ABNIH19_RS37165, ABNIH19_RS30680, ABNIH19_RS22275, ABNIH19_RS38005